One subsystem of Lactobacillus salivarius strain KLA006 (Tjmoutinho/Lactobacillus), a genome-scale metabolic model of Ligilactobacillus salivarius: 16 reactions and 2 genes.
The model file names no subsystems; reactions are grouped by the subsystem or pathway that their identifiers have in BiGG, VMH, KEGG or MetaCyc, so a group may be only a fragment of its pathway.

reaction | equation | compartment | EC | gene rule | PMID
cobyrinate:L-glutamine amido-ligase (ADP-forming) | 2 H2O + 2 ATP + 2 L-Glutamine + Cobyrinate ⇌ 2 ADP + 2 Phosphate + 2 L-Glutamate + 2 H+ + Cob(II)yrinate diamide | cytosol | 6.3.5.11 | 1624__SBML_DOTWSBML_DOT__peg_._2475 | -
L-Glutamate:tRNA(Glu) ligase (AMP-forming) | ATP + L-Glutamate + tRNA-Glu → PPi + AMP + H+ + L-Glutamyl-tRNA-Glu | cytosol | 6.1.1.17, 6.1.1.24 | 1624__SBML_DOTWSBML_DOT__peg_._1908 | -
protoheme ferro-lyase (protoporphyrin-forming) | Heme + 2 H+ → Protoporphyrin + Fe2+ | cytosol | 4.99.1.1 | - | -
Protoporphyrinogen-IX:oxygen oxidoreductase | 6 H2O + 2 Protoporphyrin → 3 O2 + 2 ProtoporphyrinogenIX | cytosol | 1.3.3.4 | - | -
Coproporphyrinogen:oxygen oxidoreductase(decarboxylating) | 2 H2O + 2 CO2 + ProtoporphyrinogenIX → O2 + 2 H+ + CoproporphyrinogenIII | cytosol | 1.3.3.3 | - | -
Uroporphyrinogen-III carboxy-lyase | 4 CO2 + CoproporphyrinogenIII → 4 H+ + UroporphyrinogenIII | cytosol | 4.1.1.37 | - | -
S-Adenosyl-L-methionine:uroporphyrin-III C-methyltransferase | 2 S-Adenosyl-L-methionine + UroporphyrinogenIII → 2 S-Adenosyl-homocysteine + H+ + Precorrin 2 | cytosol | 2.1.1.107 | - | -
S-Adenosyl-L-methionine:uroporphyrin-III C-methyltransferase | NAD + Precorrin 2 → NADH + 2 H+ + Sirohydrochlorin | cytosol | 1.3.1.76 | - | -
S-Adenosyl-L-methionine:uroporphyrin-III C-methyltransferase | Sirohydrochlorin + Fe2+ → 2 H+ + Siroheme | cytosol | 4.99.1.4 | - | -
ATP:cobinamide Cobeta-adenosyltransferase | ATP + H+ + Cobinamide → Triphosphate + Adenosyl cobinamide | cytosol | 2.5.1.17 | - | -
rxn04413 | GTP + Adenosyl cobinamide → GDP + H+ + Adenosyl cobinamide phosphate | cytosol | 2.7.1.156 | - | -
Adenosyl cobinamide phosphate guanyltransferase | GTP + Adenosyl cobinamide phosphate → PPi + H+ + Adenosylcobinamide-GDP | cytosol | 2.7.7.62 | - | -
Adenosylcobalamin 5'-phosphate synthase | alpha-Ribazole + Adenosylcobinamide-GDP → H+ + GMP + Calomide | cytosol | 2.7.8.26 | - | -
Fe(II):oxygen oxidoreductase | 2 H2O + 4 fe3 → O2 + 4 H+ + 4 Fe2+ | cytosol | 1.16.3.1 | - | -
Nicotinate-nucleotide:dimethylbenzimidazole phospho-D-ribosyltransferase | Nicotinate ribonucleotide + Dimethylbenzimidazole → H+ + Niacin + alpha-Ribazole 5'-phosphate | cytosol | 2.4.2.21 | - | -
alpha-ribazole 5-phosphate phosphatase | H2O + alpha-Ribazole 5'-phosphate → Phosphate + alpha-Ribazole | cytosol | 3.1.3.73 | - | -

Genes: 1624__SBML_DOTWSBML_DOT__peg_._1908, 1624__SBML_DOTWSBML_DOT__peg_._2475

Subsystem: Porphyrin and chlorophyll metabolism